Reactions with no subsystem in Bacillus subtilis subsp. subtilis str. 168 (part 1 of 6)
Subsystem of Bacillus subtilis subsp. subtilis str. 168 SEED model (ModelSEED/ProjectNotebooks), a genome-scale metabolic model of Bacillus subtilis subsp. subtilis str. 168. It holds 889 reactions and 589 genes.

1. PIt8 (rxn05313), EC 2.A.58.-.-
   Phosphate [extracellular] + 3 Na+ [extracellular] ⇌ Phosphate [cytosol] + 3 Na+ [cytosol]
   Genes: peg.2545

2. glucarate transport in via proton symport (rxn05572), EC 2.A.3.1.-
   H+ [extracellular] + D-Glucarate [extracellular] ⇌ H+ [cytosol] + D-Glucarate [cytosol]
   Genes: peg.249

3. D-glucarate hydro-lyase (rxn07845), EC 4.2.1.40
   D-Glucarate → H2O + 2-Dehydro-3-deoxy-D-glucarate  (cytosol)
   Genes: peg.250

4. Lysophospholipase L2 (2-acylglycerophosphoglycerol, n-C18:1) (rxn08851), EC 3.1.1.5
   H2O + 2-Acyl-sn-glycero-3-phosphoglycerol octadec-11-enoyl ⇌ H+ + Glycerophosphoglycerol + octadecenoate  (cytosol)
   Genes: peg.3054

5. Lysophospholipase L2 (2-acylglycerophosphoglycerol, n-C18:0) (rxn10373), EC 3.1.1.5
   H2O + 2-Acyl-sn-glycero-3-phosphoglycerol octadecanoyl ⇌ H+ + Glycerophosphoglycerol + ocdca_C18H35O2  (cytosol)
   Genes: peg.3054

6. Lysophospholipase L1 (2-acylglycerophosphoglycerol, n-C12:0) (periplasm) (rxn08810), EC 3.1.1.5
   H2O + 1-Acyl-sn-glycero-3-phosphoglycerol dodecanoyl ⇌ H+ + ddca + Glycerophosphoglycerol  (cytosol)
   Genes: peg.3054

7. Lysophospholipase L1 (2-acylglycerophosphoethanolamine, n-C12:0) (periplasm) (rxn08803), EC 3.1.1.5
   H2O + 1-Acyl-sn-glycero-3-phosphoethanolamine dodecanoyl ⇌ H+ + Glycerophosphoethanolamine + ddca  (cytosol)
   Genes: peg.3054

8. Lysophospholipase L2 (2-acylglycerophosphoethanolamine, n-C16:1) (rxn08842), EC 3.1.1.5
   H2O + 2-Acyl-sn-glycero-3-phosphoethanolamine hexadec-9-enoyl ⇌ H+ + Glycerophosphoethanolamine + hexadecenoate  (cytosol)
   Genes: peg.3054

9. Lysophospholipase L1 (2-acylglycerophosphoethanolamine, n-C16:1) (periplasm) (rxn08807), EC 3.1.1.5
   H2O + 1-Acyl-sn-glycero-3-phosphoethanolamine hexadec-9-enoyl ⇌ H+ + Glycerophosphoethanolamine + hexadecenoate  (cytosol)
   Genes: peg.3054

10. Lysophospholipase L1 (2-acylglycerophosphoethanolamine, n-C18:1) (periplasm) (rxn08809), EC 3.1.1.5
   H2O + L-2-Lysophosphatidylethanolamine ⇌ H+ + Glycerophosphoethanolamine + octadecenoate  (cytosol)
   Genes: peg.3054

11. Lysophospholipase L2 (2-acylglycerophosphoethanolamine, n-C18:1) (rxn08844), EC 3.1.1.5
   H2O + 2-Acyl-sn-glycero-3-phosphoethanolamine octadec-11-enoyl ⇌ H+ + Glycerophosphoethanolamine + octadecenoate  (cytosol)
   Genes: peg.3054

12. Lysophospholipase L1 (2-acylglycerophosphoethanolamine, n-C14:1) (periplasm) (rxn08805), EC 3.1.1.5
   H2O + 1-Acyl-sn-glycero-3-phosphoethanolamine tetradec-7-enoyl ⇌ H+ + Glycerophosphoethanolamine + tetradecenoate  (cytosol)
   Genes: peg.3054

13. Lysophospholipase L2 (2-acylglycerophosphoethanolamine, n-C14:1) (rxn08840), EC 3.1.1.5
   H2O + 2-Acyl-sn-glycero-3-phosphoethanolamine tetradec-7-enoyl ⇌ H+ + Glycerophosphoethanolamine + tetradecenoate  (cytosol)
   Genes: peg.3054

14. Lysophospholipase L2 (2-acylglycerophosphoethanolamine, n-C18:0) (rxn10372), EC 3.1.1.5
   H2O + 2-Acyl-sn-glycero-3-phosphoethanolamine (n-C18:0) ⇌ H+ + Glycerophosphoethanolamine + ocdca_C18H35O2  (cytosol)
   Genes: peg.3054

15. Lysophospholipase L1 (2-acylglycerophosphoethanolamine, n-C16:0) (periplasm) (rxn08806), EC 3.1.1.5
   H2O + 1-Acyl-sn-glycero-3-phosphoethanolamine hexadecanoyl ⇌ H+ + Palmitate + Glycerophosphoethanolamine  (cytosol)
   Genes: peg.3054

16. Lysophospholipase L1 (2-acylglycerophosphoglycerol, n-C16:0) (periplasm) (rxn08813), EC 3.1.1.5
   H2O + 1-Acyl-sn-glycero-3-phosphoglycerol hexadecanoyl ⇌ H+ + Palmitate + Glycerophosphoglycerol  (cytosol)
   Genes: peg.3054

17. Lysophospholipase L2 (2-acylglycerophosphotidate, n-C16:0) (rxn08820), EC 3.1.1.5
   H2O + 2-hexadecanoyl-sn-glycerol 3-phosphate ⇌ H+ + Glycerol-3-phosphate + Palmitate  (cytosol)
   Genes: peg.3054

18. Lysophospholipase L1 (2-acylglycerophosphotidate, n-C16:1) (periplasm) (rxn08800), EC 3.1.1.5
   H2O + 1-hexadec-9-enoyl-sn-glycerol 3-phosphate ⇌ H+ + Glycerol-3-phosphate + hexadecenoate  (cytosol)
   Genes: peg.3054

19. Lysophospholipase L2 (2-acylglycerophosphotidate, n-C18:1) (rxn08823), EC 3.1.1.5
   H2O + 2-octadec-11-enoyl-sn-glycerol 3-phosphate ⇌ H+ + Glycerol-3-phosphate + octadecenoate  (cytosol)
   Genes: peg.3054

20. Phosphatidylglycerol synthase (n-C18:0) (rxn09113), EC 2.7.8.5
   Glycerol-3-phosphate + CDP-1,2-dioctadecanoylglycerol ⇌ CMP + Phosphatidylglycerophosphate dioctadecanoyl  (cytosol)
   Genes: peg.1695

21. Lysophospholipase L1 (2-acylglycerophosphotidate, n-C18:0) (periplasm) (rxn10368), EC 3.1.1.5
   H2O + 1-octadecanoyl-sn-glycerol 3-phosphate ⇌ H+ + Glycerol-3-phosphate + ocdca_C18H35O2  (cytosol)
   Genes: peg.3054

22. glycerol-3-phosphate acyltransferase (C14:0) (rxn08547), EC 2.3.1.15
   Glycerol-3-phosphate + Myristoyl-ACP → ACP + 1-tetradecanoyl-sn-glycerol 3-phosphate  (cytosol)
   Genes: peg.1591 and peg.1810

23. 2-methylpropionyl-CoA:[acyl-carrier-protein] transferase (rxn05408), EC 2.3.1.0
   Isobutyryl-CoA + ACP ⇌ CoA + isobutyryl-ACP  (cytosol)
   Genes: peg.1592

24. 2-methylpropionyl-ACP:malonyl-[acyl-carrier-protein] C-acyltransferase (decarboxylating) (rxn05409), EC 2.3.1.0
   H+ + Malonyl-acyl-carrierprotein- + isobutyryl-ACP → CO2 + ACP + 4-methyl-3-oxo-pentanoyl-ACP  (cytosol)
   Genes: peg.1135

25. 3-methylbutanoyl-CoA:[acyl-carrier-protein] transferase (rxn05383), EC 2.3.1.0
   Isovaleryl-CoA + ACP ⇌ CoA + isovaleryl-ACP  (cytosol)
   Genes: peg.1592

26. 3-methylbutanoyl-ACP:malonyl-[acyl-carrier-protein] C-acyltransferase (decarboxylating) (rxn05384), EC 2.3.1.0
   H+ + Malonyl-acyl-carrierprotein- + isovaleryl-ACP → CO2 + ACP + 5-methyl-3-oxo-hexanoyl-ACP  (cytosol)
   Genes: peg.1135

27. 14-methyl-pentadecanoyl-ACP:[acyl-carrier-protein] transferase (rxn05456), EC 2.3.1.0
   CoA + 14-methyl-pentadecanoyl-ACP ⇌ fa6coa + ACP  (cytosol)
   Genes: peg.1592

28. isohexadecanoyl-1-acylglycerol-3-phosphate O-acyltransferase (rxn10219), EC 2.3.1.51
   fa6coa + 1-isohexadecanoyl-sn-glycerol 3-phosphate → CoA + 1,2-diisohexadecanoyl-sn-glycerol 3-phosphate  (cytosol)
   Genes: peg.954

29. isohexadecanoyl-phosphatidate cytidylyltransferase (rxn10225), EC 2.7.7.41
   CTP + 1,2-diisohexadecanoyl-sn-glycerol 3-phosphate ⇌ PPi + CDP-1,2-diisohexadecanoylglycerol  (cytosol)
   Genes: peg.1657

30. isohexadecanoyl-CDPdiacylglycerol:sn-glycerol-3-phosphate 3-phosphatidyltransferase (rxn10264), EC 2.7.8.5
   Glycerol-3-phosphate + CDP-1,2-diisohexadecanoylglycerol ⇌ CMP + Diisohexadecanoylphosphatidylglycerophosphate  (cytosol)
   Genes: peg.1695

31. isohexadecanoyl-CDPdiacylglycerol-serine O-phosphatidyltransferase (rxn10231), EC 2.7.8.8
   L-Serine + CDP-1,2-diisohexadecanoylglycerol → CMP + H+ + Diisohexadecanoylphosphatidylserine  (cytosol)
   Genes: peg.228

32. isohexadecanoyl-phosphatidylserine decarboxylase (rxn10237), EC 4.1.1.65
   2 H+ + Diisohexadecanoylphosphatidylserine ⇌ CO2 + Diisohexadecanoylphosphatidylethanolamine  (cytosol)
   Genes: peg.230

33. isohexadecanoyl-Diacylglycerol kinase (rxn10258), EC 2.7.1.107
   ATP + 1,2-Diisohexadecanoyl-sn-glycerol ⇌ ADP + 1,2-diisohexadecanoyl-sn-glycerol 3-phosphate  (cytosol)
   Genes: peg.2534

34. isohexadecanoyl-glycerol-3-phosphate O-acyltransferase (rxn10210), EC 2.3.1.15
   Glycerol-3-phosphate + fa6coa → CoA + 1-isohexadecanoyl-sn-glycerol 3-phosphate  (cytosol)
   Genes: peg.1591 and peg.1810

35. 12-methyl-tridecanoyl-ACP:[acyl-carrier-protein] transferase (rxn05455), EC 2.3.1.0
   CoA + 12-methyl-tridecanoyl-ACP ⇌ fa1coa + ACP  (cytosol)
   Genes: peg.1592

36. isotetradecanoyl-glycerol-3-phosphate O-acyltransferase (rxn10207), EC 2.3.1.15
   Glycerol-3-phosphate + fa1coa → CoA + 1-isotetradecanoyl-sn-glycerol 3-phosphate  (cytosol)
   Genes: peg.1591 and peg.1810

37. isotetradecanoyl-1-acylglycerol-3-phosphate O-acyltransferase (rxn10216), EC 2.3.1.51
   fa1coa + 1-isotetradecanoyl-sn-glycerol 3-phosphate → CoA + 1,2-diisotetradecanoyl-sn-glycerol 3-phosphate  (cytosol)
   Genes: peg.954

38. isotetradecanoyl-Diacylglycerol kinase (rxn10255), EC 2.7.1.107
   ATP + 1,2-Diisotetradecanoyl-sn-glycerol ⇌ ADP + 1,2-diisotetradecanoyl-sn-glycerol 3-phosphate  (cytosol)
   Genes: peg.2534

39. isotetradecanoyl-phosphatidate cytidylyltransferase (rxn10222), EC 2.7.7.41
   CTP + 1,2-diisotetradecanoyl-sn-glycerol 3-phosphate ⇌ PPi + CDP-1,2-diisotetradecanoylglycerol  (cytosol)
   Genes: peg.1657

40. isotetradecanoyl-CDPdiacylglycerol:sn-glycerol-3-phosphate 3-phosphatidyltransferase (rxn10261), EC 2.7.8.5
   Glycerol-3-phosphate + CDP-1,2-diisotetradecanoylglycerol ⇌ CMP + Diisotetradecanoylphosphatidylglycerophosphate  (cytosol)
   Genes: peg.1695

41. isotetradecanoyl-CDPdiacylglycerol-serine O-phosphatidyltransferase (rxn10228), EC 2.7.8.8
   L-Serine + CDP-1,2-diisotetradecanoylglycerol → CMP + H+ + Diisotetradecanoylphosphatidylserine  (cytosol)
   Genes: peg.228

42. isotetradecanoyl-phosphatidylserine decarboxylase (rxn10234), EC 4.1.1.65
   2 H+ + Diisotetradecanoylphosphatidylserine ⇌ CO2 + Diisotetradecanoylphosphatidylethanolamine  (cytosol)
   Genes: peg.230

43. hexadecanoyl-ACP:[acyl-carrier-protein] transferase (rxn05458), EC 2.3.1.2
   CoA + hexadecanoyl-acp ⇌ Palmitoyl-CoA + ACP  (cytosol)
   Genes: peg.1592

44. palmitoyl-glycerol-3-phosphate O-acyltransferase (rxn10202), EC 2.3.1.15
   Glycerol-3-phosphate + Palmitoyl-CoA → CoA + 1-hexadecanoyl-sn-glycerol 3-phosphate  (cytosol)
   Genes: peg.1591 and peg.1810

45. Lysophospholipase L1 (2-acylglycerophosphotidate, n-C16:0) (periplasm) (rxn08799), EC 3.1.1.5
   H2O + 1-hexadecanoyl-sn-glycerol 3-phosphate ⇌ H+ + Glycerol-3-phosphate + Palmitate  (cytosol)
   Genes: peg.3054

46. Lysophospholipase L2 (2-acylglycerophosphotidate, n-C14:0) (rxn08818), EC 3.1.1.5
   H2O + 2-tetradecanoyl-sn-glycerol 3-phosphate ⇌ H+ + Glycerol-3-phosphate + Myristic acid  (cytosol)
   Genes: peg.3054

47. isoheptadecanoyl-CDPdiacylglycerol:sn-glycerol-3-phosphate 3-phosphatidyltransferase (rxn10259), EC 2.7.8.5
   Glycerol-3-phosphate + CDP-1,2-diisoheptadecanoylglycerol ⇌ CMP + Diisoheptadecanoylphosphatidylglycerophosphate  (cytosol)
   Genes: peg.1695

48. isoheptadecanoyl-Phosphatidylglycerophosphate phosphohydrolase (rxn10265), EC 3.1.3.27
   H2O + Diisoheptadecanoylphosphatidylglycerophosphate → Phosphate + H+ + Diisoheptadecanoylphosphatidylglycerol  (cytosol)
   Genes: INITIAL GAP FILLING

49. isoheptadecanoyl-cardiolipin synthase (rxn10337)
   2 Diisoheptadecanoylphosphatidylglycerol ⇌ Glycerol + Isoheptadecanoylcardiolipin (B. subtilis)  (cytosol)
   Genes: (peg.3666) or (peg.3731)

50. isohexadecanoyl-cardiolipin synthase (rxn10342)
   2 Diisohexadecanoylphosphatidylglycerol ⇌ Glycerol + Isohexadecanoylcardiolipin (B. subtilis)  (cytosol)
   Genes: (peg.3666) or (peg.3731)

51. isopentadecanoyl-cardiolipin synthase (rxn10340)
   2 Diisopentadecanoylphosphatidylglycerol ⇌ Glycerol + Isopentadecanoylcardiolipin (B. subtilis)  (cytosol)
   Genes: (peg.3666) or (peg.3731)

52. isotetradecanoyl-cardiolipin synthase (rxn10339)
   2 Diisotetradecanoylphosphatidylglycerol ⇌ Glycerol + Isotetradecanoylcardiolipin (B. subtilis)  (cytosol)
   Genes: (peg.3666) or (peg.3731)

53. palmitoyl-cardiolipin synthase (rxn10334)
   2 Phosphatidylglycerol dihexadecanoyl ⇌ Glycerol + Palmitoylcardiolipin (B. subtilis)  (cytosol)
   Genes: (peg.3666) or (peg.3731)

54. Glycerophosphodiester phosphodiesterase (Glycerophosphoglycerol) (rxn08669), EC 3.1.4.46
   H2O + Glycerophosphoglycerol ⇌ Glycerol-3-phosphate + Glycerol  (cytosol)
   Genes: (peg.214) or (peg.962)

55. isopentadecanoyl-glycerol-3-phosphate O-acyltransferase (rxn10208), EC 2.3.1.15
   Glycerol-3-phosphate + fa3coa → CoA + 1-isopentadecanoyl-sn-glycerol 3-phosphate  (cytosol)
   Genes: peg.1591 and peg.1810

56. isopentadecanoyl-1-acylglycerol-3-phosphate O-acyltransferase (rxn10217), EC 2.3.1.51
   fa3coa + 1-isopentadecanoyl-sn-glycerol 3-phosphate → CoA + 1,2-diisopentadecanoyl-sn-glycerol 3-phosphate  (cytosol)
   Genes: peg.954

57. isopentadecanoyl-phosphatidate cytidylyltransferase (rxn10223), EC 2.7.7.41
   CTP + 1,2-diisopentadecanoyl-sn-glycerol 3-phosphate ⇌ PPi + CDP-1,2-diisopentadecanoylglycerol  (cytosol)
   Genes: peg.1657

58. isopentadecanoyl-CDPdiacylglycerol:sn-glycerol-3-phosphate 3-phosphatidyltransferase (rxn10262), EC 2.7.8.5
   Glycerol-3-phosphate + CDP-1,2-diisopentadecanoylglycerol ⇌ CMP + Diisopentadecanoylphosphatidylglycerophosphate  (cytosol)
   Genes: peg.1695

59. isopentadecanoyl-CDPdiacylglycerol-serine O-phosphatidyltransferase (rxn10229), EC 2.7.8.8
   L-Serine + CDP-1,2-diisopentadecanoylglycerol → CMP + H+ + Diisopentadecanoylphosphatidylserine  (cytosol)
   Genes: peg.228

60. isopentadecanoyl-phosphatidylserine decarboxylase (rxn10235), EC 4.1.1.65
   2 H+ + Diisopentadecanoylphosphatidylserine ⇌ CO2 + Diisopentadecanoylphosphatidylethanolamine  (cytosol)
   Genes: peg.230

61. isopentadecanoyl-Diacylglycerol kinase (rxn10256), EC 2.7.1.107
   ATP + 1,2-Diisopentadecanoyl-sn-glycerol ⇌ ADP + 1,2-diisopentadecanoyl-sn-glycerol 3-phosphate  (cytosol)
   Genes: peg.2534

62. glycerol-3-phosphate dehydrogenase (ubiquinone-8) (rxn08556), EC 1.1.99.5
   Glycerol-3-phosphate + Ubiquinone-8 → Glycerone-phosphate + Ubiquinol-8  (cytosol)
   Genes: peg.930

63. D-Fructose 1-phosphate D-glyceraldehyde-3-phosphate-lyase (rxn01870), EC 4.1.2.13
   D-fructose-1-phosphate ⇌ Glycerone-phosphate + D-Glyceraldehyde  (cytosol)
   Genes: peg.3719

64. Glycerone phosphate phosphohydrolase (alkaline optimum) (rxn00743), EC 3.1.3.1
   H2O + Glycerone-phosphate → Phosphate + H+ + Glycerone  (cytosol)
   Genes: (peg.574) or (peg.941)

65. Glycerone transport via proton symport (rxn12553)
   H+ [extracellular] + Glycerone [extracellular] ⇌ H+ [cytosol] + Glycerone [cytosol]
   Genes: BIOLOG GAP FILLING

66. Phosphatidylglycerol synthase (n-C12:0) (rxn09108), EC 2.7.8.5
   Glycerol-3-phosphate + CDP-1,2-didodecanoylglycerol ⇌ CMP + Phosphatidylglycerophosphate didodecanoyl  (cytosol)
   Genes: peg.1695

67. anteisoheptadecanoyl-glycerol-3-phosphate O-acyltransferase (rxn10206), EC 2.3.1.15
   Glycerol-3-phosphate + fa12coa → CoA + 1-anteisoheptadecanoyl-sn-glycerol 3-phosphate  (cytosol)
   Genes: peg.1591 and peg.1810

68. anteisoheptadecanoyl-1-acylglycerol-3-phosphate O-acyltransferase (rxn10215), EC 2.3.1.51
   fa12coa + 1-anteisoheptadecanoyl-sn-glycerol 3-phosphate → CoA + 1,2-dianteisoheptadecanoyl-sn-glycerol 3-phosphate  (cytosol)
   Genes: peg.954

69. anteisoheptadecanoyl-phosphatidate cytidylyltransferase (rxn10221), EC 2.7.7.41
   CTP + 1,2-dianteisoheptadecanoyl-sn-glycerol 3-phosphate ⇌ PPi + CDP-1,2-dianteisoheptadecanoylglycerol  (cytosol)
   Genes: peg.1657

70. anteisoheptadecanoyl-CDPdiacylglycerol-serine O-phosphatidyltransferase (rxn10227), EC 2.7.8.8
   L-Serine + CDP-1,2-dianteisoheptadecanoylglycerol → CMP + H+ + Dianteisoheptadecanoylphosphatidylserine  (cytosol)
   Genes: peg.228

71. anteisoheptadecanoyl-phosphatidylserine decarboxylase (rxn10233), EC 4.1.1.65
   2 H+ + Dianteisoheptadecanoylphosphatidylserine ⇌ CO2 + Dianteisoheptadecanoylphosphatidylethanolamine  (cytosol)
   Genes: peg.230

72. Biomass (bio00017)
   40 H2O + 40 ATP + 3.5966e-06 NAD + 3.21316e-06 NADP + 3.11643e-06 CoA + 1.35281e-05 PPi + 3.04081e-06 FAD + 9.67867e-06 Pyridoxal phosphate + 5.9673e-06 S-Adenosyl-L-methionine + 6.88137e-06 AMP + 3.87777e-06 Heme + 4.329e-05 Mn2+ + 5.39898e-06 GDP + 3.663e-05 Zn2+ + 4.57875e-06 GTP + 7.78089e-06 GSH + 7.39426e-06 CMP + 2.48016e-05 Sulfate + 4.96032e-06 CTP + 5.62873e-06 TPP + 3.77929e-05 Cu2+ + 5.95238e-05 Ca2+ + 5.37461e-06 Tetrahydrofolate + 5.93754e-06 CDP + 6.80272e-05 Cl- + 2.6455e-05 Putrescine + 6.57722e-06 GMP + 4.03551e-05 Co2+ + 5.0551e-06 10-Formyltetrahydrofolate + 6.10501e-05 K+ + 6.33232e-06 Riboflavin + 9.92063e-05 Mg + 1.60875e-05 Spermidine + 5.20996e-06 5-Methyltetrahydrofolate + 2.62219e-06 Siroheme + 1.42401e-05 Bactoprenyl diphosphate + 4.2517e-05 Fe2+ + 4.2517e-05 fe3 + 9.86497e-07 tcam + 0.025 DNA + 0.05 mRNA + 0.5 Protein + 6.66933e-06 ACP + 3.39167e-06 2-Demethylmenaquinone 8 + 3.32535e-06 Menaquinone 8 + 1.67336e-05 phosphatidylethanolamine dioctadecanoyl + 6.6387e-06 Peptidoglycan polymer (n subunits) + 1.57353e-06 glycerol teichoic acid (n=45), linked, unsubstituted + 1.13852e-06 glycerol teichoic acid (n=45), linked, D-ala substituted + 8.40653e-07 glycerol teichoic acid (n=45), linked, glucose substituted + 1.73853e-05 Diisoheptadecanoylphosphatidylethanolamine + 1.73853e-05 Dianteisoheptadecanoylphosphatidylethanolamine + 2.84803e-06 Stearoyllipoteichoic acid (n=24), linked, unsubstituted + 2.8654e-06 Isoheptadecanoyllipoteichoic acid (n=24), linked, unsubstituted + 2.8654e-06 Anteisoheptadecanoyllipoteichoic acid (n=24), linked, unsubstituted + 1.54653e-06 Stearoyllipoteichoic acid (n=24), linked, glucose substituted + 1.55164e-06 Isoheptadecanoyllipoteichoic acid (n=24), linked, glucose substituted + 1.55164e-06 Anteisoheptadecanoyllipoteichoic acid (n=24), linked, glucose substituted + 1.38621e-06 Stearoyllipoteichoic acid (n=24), linked, N-acetyl-D-glucosamine + 1.39031e-06 Isoheptadecanoyllipoteichoic acid (n=24), linked, N-acetyl-D-glucosamine + 1.39031e-06 Anteisoheptadecanoyllipoteichoic acid (n=24), linked, N-acetyl-D-glucosamine + 2.08063e-06 Stearoyllipoteichoic acid (n=24), linked, D-alanine substituted + 2.08988e-06 Isoheptadecanoyllipoteichoic acid (n=24), linked, D-alanine substituted + 2.08988e-06 Anteisoheptadecanoyllipoteichoic acid (n=24), linked, D-alanine substituted + 8.54993e-06 Stearoylcardiolipin (B. subtilis) + 8.89047e-06 Isoheptadecanoylcardiolipin (B. subtilis) + 8.89047e-06 Anteisoheptadecanoylcardiolipin (B. subtilis) → 40 ADP + 40 Phosphate + 40 H+ + Biomass + 6.66933e-06 apo-ACP + 1.01914e-05 Peptidoglycan polymer (n-1 subunits)  (cytosol)
   Genes: BOF

73. [Acyl-carrier-protein] 4'-pantetheine-phosphohydrolase (rxn06022), EC 3.1.4.14
   H2O + ACP ⇌ Phosphopantetheine + apo-ACP  (cytosol)
   Genes: GAP FILLING

74. Teichoic acid (glucose substituted) export (rxn10195), EC 3.6.3.40
   Prenol-45n teichoic acid-glucose substituted + Peptidoglycan polymer (n-1 subunits) ⇌ Undecaprenylphosphate + glycerol teichoic acid (n=45), linked, glucose substituted  (cytosol)
   Genes: peg.3577 and peg.3578

75. UDPMurAc(oyl-L-Ala-D-gamma-Glu-L-Lys-D-Ala-D-Ala):undecaprenyl- (rxn03904), EC 2.7.8.13
   Undecaprenylphosphate + UDP-N-acetylmuramoyl-L-alanyl-D-glutamyl-6-carboxy-L-lysyl-D-alanyl- D-alanine ⇌ UMP + Undecaprenyl-diphospho-N-acetylmuramoyl-L-alanyl-D-glutamyl-meso-2-6-diaminopimeloyl-D-alanyl-D-alanine  (cytosol)
   Genes: peg.1521

76. dCTP:uridine 5'-phosphotransferase (rxn01674), EC 2.7.1.48
   Uridine + dCTP ⇌ UMP + dCDP  (cytosol)
   Genes: peg.2736

77. dGTP:uridine 5'-phosphotransferase (rxn01370), EC 2.7.1.48
   dGTP + Uridine ⇌ UMP + dGDP  (cytosol)
   Genes: peg.2736

78. ITP:uridine 5'-phosphotransferase (rxn00715), EC 2.7.1.48
   ITP + Uridine ⇌ IDP + UMP  (cytosol)
   Genes: peg.2736

79. ITP:cytidine 5'-phosphotransferase (rxn00707), EC 2.7.1.48
   ITP + Cytidine ⇌ CMP + IDP  (cytosol)
   Genes: peg.2293

80. TECA4S (rxn10197)
   H2O + 30 UDP-glucose + 30 UDP-N-acetyl-D-galactosamine ⇌ 30 UDP + 30 UMP + tcam  (cytosol)
   Genes: peg.3574 and peg.3575

81. UTP:uridine 5'-phosphotransferase (rxn00712), EC 2.7.1.48
   UTP + Uridine ⇌ UDP + UMP  (cytosol)
   Genes: peg.2736

82. dUTP:uridine 5'-phosphotransferase (rxn01679), EC 2.7.1.48
   Uridine + dUTP ⇌ UMP + dUDP  (cytosol)
   Genes: peg.2736

83. dATP:uridine 5'-phosphotransferase (rxn01129), EC 2.7.1.48
   dATP + Uridine ⇌ UMP + dADP  (cytosol)
   Genes: peg.2736

84. ATP:nucleoside-phosphate phosphotransferase (rxn00119), EC 2.7.4.4
   ATP + UMP ⇌ ADP + UDP  (cytosol)
   Genes: peg.1654

85. teichuronic acid (n=45), unlinked, GalNAc-GlcA repeated (rxn09996)
   45 UDPglucuronate + 45 UDP-N-acetyl-D-galactosamine ⇌ 45 UDP + 45 H+ + 45 UMP + teichuronic acid (GlcA + GalNac, 45 repeating unit)  (cytosol)
   Genes: peg.3560 and peg.3561 and peg.3562 and peg.3563 and peg.3565 and peg.3566

86. UDPMurAc(oyl-L-Ala-D-gamma-Glu-L-Lys-D-Ala-D-Ala):undecaprenyl- (rxn03903), EC 2.7.8.13
   Undecaprenylphosphate + UDPMurAc(oyl-L-Ala-D-gamma-Glu-L-Lys-D-Ala-D-Ala) ⇌ UMP + MurAc(oyl-L-Ala-D-gamma-Glu-L-Lys-D-Ala-D-Ala)-diphospho- undecaprenol  (cytosol)
   Genes: peg.1521

87. dTTP:uridine 5'-phosphotransferase (rxn01516), EC 2.7.1.48
   Uridine + TTP ⇌ UMP + dTDP  (cytosol)
   Genes: peg.2736

88. ATP:uridine 5'-phosphotransferase (rxn00709), EC 2.7.1.48
   ATP + Uridine ⇌ ADP + UMP  (cytosol)
   Genes: peg.2736

89. UDP-N-acetylglucosamine:undecaprenylphosphate N-acetylglucosamine -1-phosphate transferase (rxn08040), EC 2.7.8.33
   UDP-N-acetylglucosamine + Undecaprenylphosphate ⇌ UMP + Undecaprenyl diphospho N-acetyl-glucosamine  (cytosol)
   Genes: peg.3559

90. GTP:uridine 5'-phosphotransferase (rxn00713), EC 2.7.1.48
   GTP + Uridine ⇌ GDP + UMP  (cytosol)
   Genes: peg.2736

91. UMP transport in via proton symport (rxn05665)
   H+ [extracellular] + UMP [extracellular] ⇌ H+ [cytosol] + UMP [cytosol]
   Genes: BIOLOG GAP FILLING

92. UDP-N-acetyl-D-mannosamine:N-acetyl-beta-D- (rxn03852), EC 2.4.1.187
   UDP-N-acetyl-D-mannosamine + Undecaprenyl diphospho N-acetyl-glucosamine ⇌ UDP + N-Acetyl-beta-D-mannosaminyl-1,4-N-acetyl-D- glucosaminyldiphosphoundecaprenol  (cytosol)
   Genes: peg.3582

93. CDP-glycerol:poly(glycerophosphate) glycerophosphotransferase (rxn10192), EC 2.7.8.12
   45 CDPglycerol + N-Acetyl-beta-D-mannosaminyl-1,4-N-acetyl-D- glucosaminyldiphosphoundecaprenol ⇌ 45 CMP + Prenol-45n teichoic acid  (cytosol)
   Genes: peg.3579 and peg.3583

94. Poly(glycerol-phosphate) alpha-glucosyltransferase (rxn10193), EC 2.4.1.52
   45 UDP-glucose + Prenol-45n teichoic acid ⇌ 45 UDP + Prenol-45n teichoic acid-glucose substituted  (cytosol)
   Genes: peg.3580

95. Teichoic acid (unsubstituted) export (rxn10194), EC 3.6.3.40
   Prenol-45n teichoic acid + Peptidoglycan polymer (n-1 subunits) ⇌ Undecaprenylphosphate + glycerol teichoic acid (n=45), linked, unsubstituted  (cytosol)
   Genes: peg.3577 and peg.3578

96. Teichoic acid (D-alanine substituted) export (rxn10196), EC 3.6.3.40
   Prenol-45n teichoic acid-alanine substituted + Peptidoglycan polymer (n-1 subunits) ⇌ Undecaprenylphosphate + glycerol teichoic acid (n=45), linked, D-ala substituted  (cytosol)
   Genes: peg.3577 and peg.3578

97. D-alanine-poly(phosphoribitol) ligase (rxn10191), EC 6.1.1.13
   45 ATP + 45 D-Alanine + Prenol-45n teichoic acid → 45 PPi + 45 AMP + Prenol-45n teichoic acid-alanine substituted  (cytosol)
   Genes: peg.3855 and peg.3856 and peg.3857 and peg.3858

98. NAD kinase (dTTP) (rxn10060), EC 2.7.1.23
   NAD + TTP ⇌ NADP + dTDP  (cytosol)
   Genes: peg.1162

99. dTTP:cytidine 5'-phosphotransferase (rxn01515), EC 2.7.1.48
   TTP + Cytidine ⇌ CMP + dTDP  (cytosol)
   Genes: peg.2736

100. UDP-N-acetylglucosamine-N-acetylmuramyl-(pentapeptide)pyrophosphoryl-undecaprenol N-acetylglucosamine transferase (rxn03933), EC 2.4.1.227
   UDP-N-acetylglucosamine + MurAc(oyl-L-Ala-D-gamma-Glu-L-Lys-D-Ala-D-Ala)-diphospho- undecaprenol ⇌ UDP + Undecaprenyl-diphospho-N-acetylmuramoyl-(N-acetylglucosamine)-L-alanyl-gamma-D-glutamyl-L-lysyl-D-alanyl-D-alanine  (cytosol)
   Genes: peg.1524

101. Undecaprenyl-diphospho-N-acetylmuramoyl-(N-acetylglucosamine)- (rxn03407), EC 6.3.1.2
   ATP + NH3 + Undecaprenyl-diphospho-N-acetylmuramoyl-(N-acetylglucosamine)-L-alanyl-gamma-D-glutamyl-L-lysyl-D-alanyl-D-alanine → ADP + Phosphate + H+ + Undecaprenyl-diphospho-N-acetylmuramoyl-(N-acetylglucosamine)-L-alanyl-D-isoglutaminyl-L-lysyl-D-alanyl-D-alanine  (cytosol)
   Genes: peg.1750

102. guanylate kinase (GMP:dATP) (rxn09562), EC 2.7.4.8
   dATP + GMP ⇌ GDP + dADP  (cytosol)
   Genes: peg.1570

103. dATP:cytidine 5'-phosphotransferase (rxn01128), EC 2.7.1.48
   dATP + Cytidine ⇌ CMP + dADP  (cytosol)
   Genes: peg.2736

104. ATP:nucleoside-diphosphate phosphatransferase (rxn00839), EC 2.7.4.6
   ATP + dADP ⇌ ADP + dATP  (cytosol)
   Genes: peg.2277

105. DNA synthesis (rxn05294)
   0.884 dATP + 0.6692 dGTP + 0.6684 dCTP + 0.8807 TTP ⇌ 3.1023 PPi + DNA  (cytosol)
   Genes: (peg.1 and peg.1573 and peg.1596 and peg.1614 and peg.1661 and peg.1812 and peg.1813 and peg.19 and peg.2 and peg.2111 and peg.2283 and peg.2325 and peg.2326 and peg.2525 and peg.2559 and peg.2901 and peg.2926 and peg.31 and peg.3638 and peg.4050 and peg.4096 and peg.6 and peg.662 and peg.663 and peg.7) or (peg.1 and peg.1573 and peg.1596 and peg.1614 and peg.1661 and peg.1812 and peg.1813 and peg.19 and peg.2 and peg.2111 and peg.2283 and peg.2325 and peg.2326 and peg.2525 and peg.2559 and peg.2901 and peg.2926 and peg.31 and peg.4050 and peg.4096 and peg.6 and peg.662 and peg.663 and peg.7) or (peg.1 and peg.1573 and peg.1596 and peg.1614 and peg.1661 and peg.1812 and peg.1813 and peg.19 and peg.2 and peg.2283 and peg.2325 and peg.2326 and peg.2525 and peg.2559 and peg.2901 and peg.2926 and peg.31 and peg.3638 and peg.4050 and peg.4096 and peg.6 and peg.662 and peg.663 and peg.7) or (peg.1 and peg.1573 and peg.1596 and peg.1614 and peg.1661 and peg.1812 and peg.1813 and peg.19 and peg.2 and peg.2283 and peg.2325 and peg.2326 and peg.2525 and peg.2559 and peg.2901 and peg.2926 and peg.31 and peg.4050 and peg.4096 and peg.6 and peg.662 and peg.663 and peg.7) or (peg.1 and peg.1573 and peg.1596 and peg.1614 and peg.1661 and peg.1812 and peg.1813 and peg.19 and peg.2 and peg.2111 and peg.2283 and peg.2325 and peg.2326 and peg.2525 and peg.2559 and peg.2901 and peg.2926 and peg.31 and peg.3638 and peg.4050 and peg.4096 and peg.6 and peg.662 and peg.663 and peg.7) or (peg.1 and peg.1573 and peg.1596 and peg.1614 and peg.1661 and peg.1812 and peg.1813 and peg.19 and peg.2 and peg.2111 and peg.2283 and peg.2325 and peg.2326 and peg.2525 and peg.2559 and peg.2901 and peg.2926 and peg.31 and peg.4050 and peg.4096 and peg.6 and peg.662 and peg.663 and peg.7) or (peg.1 and peg.1573 and peg.1596 and peg.1614 and peg.1661 and peg.1812 and peg.1813 and peg.19 and peg.2 and peg.2283 and peg.2325 and peg.2326 and peg.2525 and peg.2559 and peg.2901 and peg.2926 and peg.31 and peg.3638 and peg.4050 and peg.4096 and peg.6 and peg.662 and peg.663 and peg.7) or (peg.1 and peg.1573 and peg.1596 and peg.1614 and peg.1661 and peg.1812 and peg.1813 and peg.19 and peg.2 and peg.2283 and peg.2325 and peg.2326 and peg.2525 and peg.2559 and peg.2901 and peg.2926 and peg.31 and peg.4050 and peg.4096 and peg.6 and peg.662 and peg.663 and peg.7)

106. dUTP:cytidine 5'-phosphotransferase (rxn01706), EC 2.7.1.48
   dUTP + Cytidine ⇌ CMP + dUDP  (cytosol)
   Genes: peg.2736

107. ATP:dTMP phosphotransferase (rxn01517), EC 2.7.4.4
   ATP + dUMP ⇌ ADP + dUDP  (cytosol)
   Genes: peg.1654

108. ATP:nucleoside-diphosphate phosphatransferase (rxn01353), EC 2.7.4.6
   ATP + dGDP ⇌ ADP + dGTP  (cytosol)
   Genes: peg.2277

109. dGTP:cytidine 5'-phosphotransferase (rxn01510), EC 2.7.1.48
   dGTP + Cytidine ⇌ CMP + dGDP  (cytosol)
   Genes: peg.2736

110. dCTP:cytidine 5'-phosphotransferase (rxn01705), EC 2.7.1.48
   dCTP + Cytidine ⇌ CMP + dCDP  (cytosol)
   Genes: peg.2736

111. UDP-N-acetylglucosamine-N-acetylmuramyl-(pentapeptide)pyrophosphoryl-undecaprenol N-acetylglucosamine transferase (rxn03408), EC 2.4.1.227
   UDP-N-acetylglucosamine + Undecaprenyl-diphospho-N-acetylmuramoyl-L-alanyl-D-glutamyl-meso-2-6-diaminopimeloyl-D-alanyl-D-alanine ⇌ UDP + Undecaprenyl-diphospho-N-acetylmuramoyl--N-acetylglucosamine-L-ala-D-glu-meso-2-6-diaminopimeloyl-D-ala-D-ala  (cytosol)
   Genes: peg.1524

112. Peptidoglycan subunit synthesis (rxn10199)
   Undecaprenyl-diphospho-N-acetylmuramoyl--N-acetylglucosamine-L-ala-D-glu-meso-2-6-diaminopimeloyl-D-ala-D-ala + Peptidoglycan polymer (n-1 subunits) ⇌ Bactoprenyl diphosphate + Peptidoglycan polymer (n subunits)  (cytosol)
   Genes: peg.2236

113. Undecaprenyl-diphospho-N-acetylmuramoyl-(N-acetylglucosamine)- (rxn03409), EC 6.3.1.2
   ATP + NH3 + Undecaprenyl-diphospho-N-acetylmuramoyl--N-acetylglucosamine-L-ala-D-glu-meso-2-6-diaminopimeloyl-D-ala-D-ala → ADP + Phosphate + H+ + Undecaprenyl-diphospho-N-acetylmuramoyl-(N-acetylglucosamine)-L-alanyl-D-glutaminyl-meso-2,6-diaminopimeloyl-D-alanyl-D-alanine  (cytosol)
   Genes: peg.1750

114. anteisoheptadecanoyl-CDPdiacylglycerol:sn-glycerol-3-phosphate 3-phosphatidyltransferase (rxn10260), EC 2.7.8.5
   Glycerol-3-phosphate + CDP-1,2-dianteisoheptadecanoylglycerol ⇌ CMP + Dianteisoheptadecanoylphosphatidylglycerophosphate  (cytosol)
   Genes: peg.1695

115. anteisoheptadecanoyl-Phosphatidylglycerophosphate phosphohydrolase (rxn10266), EC 3.1.3.27
   H2O + Dianteisoheptadecanoylphosphatidylglycerophosphate → Phosphate + H+ + Dianteisoheptadecanoylphosphatidylglycerol  (cytosol)
   Genes: INITIAL GAP FILLING

116. anteisoheptadecanoyl-cardiolipin synthase (rxn10338)
   2 Dianteisoheptadecanoylphosphatidylglycerol ⇌ Glycerol + Anteisoheptadecanoylcardiolipin (B. subtilis)  (cytosol)
   Genes: (peg.3666) or (peg.3731)

117. anteisopentadecanoyl-cardiolipin synthase (rxn10341)
   2 Dianteisopentadecanoylphosphatidylglycerol ⇌ Glycerol + Anteisopentadecanoylcardiolipin (B. subtilis)  (cytosol)
   Genes: (peg.3666) or (peg.3731)

118. stearoyl-cardiolipin synthase (rxn10336)
   2 Phosphatidylglycerol dioctadecanoyl ⇌ Glycerol + Stearoylcardiolipin (B. subtilis)  (cytosol)
   Genes: (peg.3666) or (peg.3731)

119. glycerol transport in/out via diffusion reversible (rxn05581)
   Glycerol [cytosol] ⇌ Glycerol [extracellular]
   Genes: peg.928

120. myristoyl-cardiolipin synthase (rxn10335)
   2 Phosphatidylglycerol ditetradecanoyl ⇌ Glycerol + Myristoylcardiolipin (B. subtilis)  (cytosol)
   Genes: (peg.3666) or (peg.3731)

121. anteisoheptadecanoyl-Diacylglycerol kinase (rxn10254), EC 2.7.1.107
   ATP + 1,2-Dianteisoheptadecanoyl-sn-glycerol ⇌ ADP + 1,2-dianteisoheptadecanoyl-sn-glycerol 3-phosphate  (cytosol)
   Genes: peg.2534

122. Lysophospholipase L1 (2-acylglycerophosphotidate, n-C12:0) (periplasm) (rxn08796), EC 3.1.1.5
   H2O + 1-dodecanoyl-sn-glycerol 3-phosphate ⇌ H+ + Glycerol-3-phosphate + ddca  (cytosol)
   Genes: peg.3054

123. Lysophospholipase L2 (2-acylglycerophosphotidate, n-C18:0) (rxn08822), EC 3.1.1.5
   H2O + 2-octadecanoyl-sn-glycerol 3-phosphate ⇌ H+ + Glycerol-3-phosphate + ocdca  (cytosol)
   Genes: peg.3054

124. myristoyl-glycerol-3-phosphate O-acyltransferase (rxn10203), EC 2.3.1.15
   Glycerol-3-phosphate + Myristoyl-CoA → CoA + 1-tetradecanoyl-sn-glycerol 3-phosphate  (cytosol)
   Genes: peg.1591 and peg.1810

125. myristoyl-1-acylglycerol-3-phosphate O-acyltransferase (rxn10212), EC 2.3.1.51
   Myristoyl-CoA + 1-tetradecanoyl-sn-glycerol 3-phosphate → CoA + 1,2-ditetradecanoyl-sn-glycerol 3-phosphate  (cytosol)
   Genes: peg.954

126. CDP-diacylglycerol synthetase (n-C14:0) (rxn08307), EC 2.7.7.41
   CTP + 1,2-ditetradecanoyl-sn-glycerol 3-phosphate ⇌ PPi + CDP-1,2-ditetradecanoylglycerol  (cytosol)
   Genes: peg.1657

127. Phosphatidylserine syntase (n-C14:0) (rxn09206), EC 2.7.8.8
   L-Serine + CDP-1,2-ditetradecanoylglycerol → CMP + H+ + phosphatidylserine ditetradecanoyl  (cytosol)
   Genes: peg.228

128. Phosphatidylserine decarboxylase (n-C14:0) (rxn09198), EC 4.1.1.65
   2 H+ + phosphatidylserine ditetradecanoyl ⇌ CO2 + phosphatidylethanolamine ditetradecanoyl  (cytosol)
   Genes: peg.230

129. Phosphatidylglycerol synthase (n-C14:0) (rxn09109), EC 2.7.8.5
   Glycerol-3-phosphate + CDP-1,2-ditetradecanoylglycerol ⇌ CMP + Phosphatidylglycerophosphate ditetradecanoyl  (cytosol)
   Genes: peg.1695

130. diacylglycerol kinase (n-C14:0) (rxn08295), EC 2.7.1.107
   ATP + 1,2-Diacyl-sn-glycerol ditetradecanoyl ⇌ ADP + 1,2-ditetradecanoyl-sn-glycerol 3-phosphate  (cytosol)
   Genes: peg.2534

131. Lysophospholipase L1 (2-acylglycerophosphotidate, n-C14:0) (periplasm) (rxn08797), EC 3.1.1.5
   H2O + 1-tetradecanoyl-sn-glycerol 3-phosphate ⇌ H+ + Glycerol-3-phosphate + Myristic acid  (cytosol)
   Genes: peg.3054